SRR9275076.asm1 (Gibbons-Lab/2021_microbiome_course_data): Transport (part 1 of 2)
Organism: an organism or community that the file does not name
173 reactions and 117 genes.
The model file names no subsystems; reactions are grouped by the subsystem or pathway that their identifiers have in BiGG, VMH, KEGG or MetaCyc, so a group may be only a fragment of its pathway.

1. 2  hydroxymethyl phenol transport inout via proton symport
   2 Hydroxymethyl phenol [extracellular space] + H+ [extracellular space] <=> 2 Hydroxymethyl phenol [cytosol] + H+ [cytosol]
   MetaNetX MNXR94804

2. 2 Phosphoglycolate transport inout via proton symport
   2-Phosphoglycolate [extracellular space] + H+ [extracellular space] <=> 2-Phosphoglycolate [cytosol] + H+ [cytosol]
   MetaNetX MNXR94822

3. 3 methylbutanoic acid transport H symport
   3 methylbutanoic acid [cytosol] + H+ [cytosol] <=> 3 methylbutanoic acid [extracellular space] + H+ [extracellular space]

4. MNXR68734
   4-Hydroxy-benzyl alcohol [extracellular space] <=> 4-Hydroxy-benzyl alcohol [cytosol]

5. Trans-4-Hydroxy-L-proline transport (transport mechanism unknown - evidence from biolog data)
   Trans 4 Hydroxy L proline [extracellular space] <=> Trans 4 Hydroxy L proline [cytosol]

6. Acetoacetate transport (transport mechanism unknown - evidence from biolog data)
   Acetoacetate [extracellular space] <=> Acetoacetate [cytosol]

7. N-Acetyl-D-glucosamine transport via PEP:Pyr PTS
   N-Acetyl-D-glucosamine [extracellular space] + Phosphoenolpyruvate [cytosol] => N-Acetyl-D-glucosamine 6-phosphate [cytosol] + Pyruvate [cytosol]
   Genes: k141_37_200 or k141_37_399 or (k141_37_200 and k141_37_399)
   MetaNetX MNXR95253

8. Galactose transport via PTS
   D-Galactose [extracellular space] + Phosphoenolpyruvate [cytosol] <=> D-Galactose 6-phosphate [cytosol] + Pyruvate [cytosol]
   Genes: k141_37_200

9. L-alanine transport via ABC system
   L-Alanine [extracellular space] + ATP [cytosol] + H2O [cytosol] => ADP [cytosol] + L-Alanine [cytosol] + H+ [cytosol] + Phosphate [cytosol]
   Genes: k141_11_49 or k141_11_50 or k141_22_121 or k141_37_509 or (k141_37_478 and k141_37_479 and k141_37_480 and k141_37_481 and k141_37_482)
   MetaNetX MNXR95703

10. Arbutin transport via PEPPyr PTS
   Arbutin [extracellular space] + Phosphoenolpyruvate [cytosol] => Arbutin 6-phosphate [cytosol] + Pyruvate [cytosol]
   Genes: k141_37_200 or (k141_37_200 and k141_37_399)
   Rhea 34943, 34944; MetaNetX MNXR95932

11. L-arabinose transport via ABC system, EC 3.6.3.17
   L-Arabinose [extracellular space] + ATP [cytosol] + H2O [cytosol] => ADP [cytosol] + L-Arabinose [cytosol] + H+ [cytosol] + Phosphate [cytosol]
   Genes: k141_30_38 and k141_30_6 and k141_33_8
   MetaNetX MNXR95935

12. L-arabinose transport via proton symport
   L-Arabinose [extracellular space] + H+ [extracellular space] => L-Arabinose [cytosol] + H+ [cytosol]
   Genes: k141_30_39 or k141_31_17
   MetaNetX MNXR95936

13. L-ascorbate transport via PEP:Pyr PTS
   L-Ascorbate [extracellular space] + Phosphoenolpyruvate [cytosol] => L-ascorbate-6-phosphate [cytosol] + Pyruvate [cytosol]
   Genes: k141_37_200

14. L-aspartate transport via ABC system, EC 3.6.3.21
   L-Aspartate [extracellular space] + ATP [cytosol] + H2O [cytosol] => ADP [cytosol] + L-Aspartate [cytosol] + H+ [cytosol] + Phosphate [cytosol]
   Genes: k141_11_48 or k141_11_49 or k141_11_50 or k141_22_121 or k141_37_509 or (k141_11_49 and k141_11_50)
   Rhea 29039, 29040; MetaNetX MNXR96103

15. Beta Alanine transport in via proton symport
   Beta-Alanine [extracellular space] + H+ [extracellular space] => Beta-Alanine [cytosol] + H+ [cytosol]
   Genes: k141_27_12 or k141_32_79
   Rhea 29459, 29460; MetaNetX MNXR96212

16. Biotin ABC transporter
   ATP [cytosol] + Biotin [extracellular space] + H2O [cytosol] => ADP [cytosol] + Biotin [cytosol] + H+ [cytosol] + Phosphate [cytosol]
   Genes: k141_11_27 and k141_25_237

17. Calcium efflux  via ABC system, EC 3.6.3.8
   ATP [cytosol] + Calcium [cytosol] + H2O [cytosol] => ADP [cytosol] + Calcium [extracellular space] + H+ [cytosol] + Phosphate [cytosol]
   Genes: k141_30_15
   Rhea 18105, 18106; MetaNetX MNXR96435

18. Cadmium transport out via ABC system, EC 3.6.3.3, 3.6.3.46
   ATP [cytosol] + Cadmium [cytosol] + H2O [cytosol] => ADP [cytosol] + Cadmium [extracellular space] + H+ [cytosol] + Phosphate [cytosol]
   Genes: k141_37_63 or k141_7_12
   Rhea 12132, 12133; MetaNetX MNXR96495

19. Cellobiose transport via ATP transporter
   ATP [cytosol] + Cellobiose [extracellular space] + H2O [cytosol] => ADP [cytosol] + Cellobiose [cytosol] + H+ [cytosol] + Phosphate [cytosol]
   Genes: k141_27_92
   MetaNetX MNXR96587

20. Choline sulfate transport in via ABC system
   ATP [cytosol] + Choline sulfate [extracellular space] + H2O [cytosol] => ADP [cytosol] + Choline sulfate [cytosol] + H+ [cytosol] + Phosphate [cytosol]
   Genes: k141_25_209
   MetaNetX MNXR96706

21. COAt
   Coenzyme A [extracellular space] <=> Coenzyme A [cytosol]
   MetaNetX MNXR96815

22. L-carnitine transport via ABC system
   ATP [cytosol] + L-Carnitine [extracellular space] + H2O [cytosol] => ADP [cytosol] + L-Carnitine [cytosol] + H+ [cytosol] + Phosphate [cytosol]
   Genes: k141_25_209
   Rhea 38719, 38720; MetaNetX MNXR96905

23. Cytosine transport in via proton symport
   Cytosine [extracellular space] + H+ [extracellular space] => Cytosine [cytosol] + H+ [cytosol]
   Genes: k141_25_127
   Rhea 29935, 29936; MetaNetX MNXR96929

24. L-cysteine transport via ABC system, EC 3.6.3.21
   ATP [cytosol] + L-Cysteine [extracellular space] + H2O [cytosol] => ADP [cytosol] + L-Cysteine [cytosol] + H+ [cytosol] + Phosphate [cytosol]
   Genes: k141_11_49 or k141_11_50 or k141_22_121 or k141_37_509 or (k141_11_49 and k141_37_506 and k141_37_536)
   Rhea 29783, 29784; MetaNetX MNXR97025

25. Major Facilitator(MFS) TCDB:2.A.1.14.6
   Chloride [extracellular space] <=> Chloride [cytosol]
   Genes: k141_37_75
   Rhea 29823, 29824; MetaNetX MNXR96797

26. D-alanine transport via proton symport
   D-Alanine [extracellular space] + H+ [extracellular space] => D-Alanine [cytosol] + H+ [cytosol]
   Genes: k141_37_109 or k141_37_122
   Rhea 28903, 28904; MetaNetX MNXR97135

27. Dextrin transport in via proton symport
   Dextrin [extracellular space] + H+ [extracellular space] => Dextrin [cytosol] + H+ [cytosol]
   MetaNetX MNXR97260

28. Dipeptide transport via ABC system  ala asp
   Ala L asp L [extracellular space] + ATP [cytosol] + H2O [cytosol] => ADP [cytosol] + Ala L asp L [cytosol] + H+ [cytosol] + Phosphate [cytosol]
   Genes: k141_27_122 and k141_27_91 and k141_27_92
   Rhea 37263, 37264; MetaNetX MNXR97467

29. Dipeptide transport via ABC system  gly glu
   ATP [cytosol] + Gly glu L [extracellular space] + H2O [cytosol] => ADP [cytosol] + Gly glu L [cytosol] + H+ [cytosol] + Phosphate [cytosol]
   Genes: k141_27_122 and k141_27_91 and k141_27_92
   MetaNetX MNXR97468

30. Dipeptide transport via ABC system  met ala
   ATP [cytosol] + H2O [cytosol] + Met L ala L C8H16N2O3S [extracellular space] => ADP [cytosol] + H+ [cytosol] + Met L ala L C8H16N2O3S [cytosol] + Phosphate [cytosol]
   Genes: k141_27_122 and k141_27_91 and k141_27_92
   MetaNetX MNXR97470

31. Dipeptide transport via ABC system  gly asp
   ATP [cytosol] + Gly asp L [extracellular space] + H2O [cytosol] => ADP [cytosol] + Gly asp L [cytosol] + H+ [cytosol] + Phosphate [cytosol]
   Genes: k141_27_122 and k141_27_91 and k141_27_92
   MetaNetX MNXR142734

32. Dipeptide transport via ABC system  gly pro L
   ATP [cytosol] + Gly pro L C7H12N2O3 [extracellular space] + H2O [cytosol] => ADP [cytosol] + Gly pro L C7H12N2O3 [cytosol] + H+ [cytosol] + Phosphate [cytosol]
   Genes: k141_27_122 and k141_27_91 and k141_27_92
   MetaNetX MNXR97472

33. Dipeptide transport via ABC system  cgly
   ATP [cytosol] + Cys Gly [extracellular space] + H2O [cytosol] => ADP [cytosol] + Cys Gly [cytosol] + H+ [cytosol] + Phosphate [cytosol]
   Genes: k141_27_122 and k141_27_91 and k141_27_92
   MetaNetX MNXR96656

34. Dipeptide transport via ABC system  ala glu
   Ala L glu L [extracellular space] + ATP [cytosol] + H2O [cytosol] => ADP [cytosol] + Ala L glu L [cytosol] + H+ [cytosol] + Phosphate [cytosol]
   Genes: k141_27_122 and k141_27_91 and k141_27_92
   MetaNetX MNXR97474

35. Dipeptide transport via ABC system  gly asn
   ATP [cytosol] + Gly asn L [extracellular space] + H2O [cytosol] => ADP [cytosol] + Gly asn L [cytosol] + H+ [cytosol] + Phosphate [cytosol]
   Genes: k141_27_122 and k141_27_91 and k141_27_92
   MetaNetX MNXR97479

36. 5-Deoxy-D-ribose transport by diffusion
   5'-deoxyribose [cytosol] => 5'-deoxyribose [extracellular space]

37. S-methyl-5-thio-D-ribose 1-phosphate transport via diffusion
   5-Methylthio-5-deoxy-D-ribulose 1-phosphate [cytosol] => 5-Methylthio-5-deoxy-D-ribulose 1-phosphate [extracellular space]

38. D-serine transport via proton symport
   H+ [extracellular space] + D-Serine [extracellular space] => H+ [cytosol] + D-Serine [cytosol]
   Genes: k141_37_109 or k141_37_122
   MetaNetX MNXR97798

39. 1-deoxy-d-xyluose transport
   1-deoxy-D-xylulose [extracellular space] <=> 1-deoxy-D-xylulose [periplasm]
   Rhea 28446, 28447; MetaNetX MNXR97833

40. Iron (II) transport via ABC system
   ATP [cytosol] + Fe2+ [extracellular space] + H2O [cytosol] => ADP [cytosol] + Fe2+ [cytosol] + H+ [cytosol] + Phosphate [cytosol]
   Genes: k141_11_11 or k141_25_181 or k141_27_71
   MetaNetX MNXR99504

41. Iron (III) transport via ABC system, EC 3.6.3.30
   ATP [cytosol] + Iron (Fe3+) [extracellular space] + H2O [cytosol] => ADP [cytosol] + Iron (Fe3+) [cytosol] + H+ [cytosol] + Phosphate [cytosol]
   Genes: k141_22_103 or k141_22_17 or k141_25_181 or k141_32_11 or k141_37_224 or k141_37_248
   Rhea 12332, 12333; MetaNetX MNXR99525

42. Ferric iron uptake, plasma membrane
   Iron (Fe3+) [extracellular space] <=> Iron (Fe3+) [cytosol]
   Genes: k141_37_132
   Rhea 34971, 34972; MetaNetX MNXR99522

43. Iron  III  dicitrate transport via ABC system
   ATP [cytosol] + 2 Citrate [extracellular space] + Iron (Fe3+) [extracellular space] + H2O [cytosol] => ADP [cytosol] + 2 Citrate [cytosol] + Iron (Fe3+) [cytosol] + H+ [cytosol] + Phosphate [cytosol]
   Genes: k141_22_103 or k141_22_17
   MetaNetX MNXR99538

44. D-fructose transport via PEP:Pyr PTS
   D-Fructose [extracellular space] + Phosphoenolpyruvate [cytosol] => D-Fructose 1-phosphate [cytosol] + Pyruvate [cytosol]
   Genes: k141_37_200
   MetaNetX MNXR99661

45. D-fructose transport in via proton symport (periplasm)
   D-Fructose [periplasm] + H+ [periplasm] => D-Fructose [cytosol] + H+ [cytosol]
   Genes: k141_27_210
   MetaNetX MNXR99664

46. Galactomannan transport via ABC system
   ATP [cytosol] + Galactomannan(n=4 repeat units mannose, alpha-1,4 man) [extracellular space] + H2O [cytosol] => ADP [cytosol] + Galactomannan(n=4 repeat units mannose, alpha-1,4 man) [cytosol] + H+ [cytosol] + Phosphate [cytosol]
   Genes: k141_27_89 and k141_27_90 and k141_37_519
   MetaNetX MNXR99989

47. Galactomannan transport via ABC system
   ATP [cytosol] + Galactomannan(n=6 repeat units mannose, alpha-1,4 man) [extracellular space] + H2O [cytosol] => ADP [cytosol] + Galactomannan(n=6 repeat units mannose, alpha-1,4 man) [cytosol] + H+ [cytosol] + Phosphate [cytosol]
   Genes: k141_27_89 and k141_27_90 and k141_37_519
   MetaNetX MNXR99994

48. Galactitol transport via PEP:Pyr PTS
   Galactitol [extracellular space] + Phosphoenolpyruvate [cytosol] => Galactitol 1-phosphate [cytosol] + Pyruvate [cytosol]
   Genes: k141_37_200
   MetaNetX MNXR100018

49. D-galactose transport via ABC system, EC 3.6.3.17
   ATP [cytosol] + D-Galactose [extracellular space] + H2O [cytosol] => ADP [cytosol] + D-Galactose [cytosol] + H+ [cytosol] + Phosphate [cytosol]
   Genes: k141_31_49 and k141_31_50
   MetaNetX MNXR100023

50. D galactose transport in via proton symport
   D-Galactose [extracellular space] + H+ [extracellular space] => D-Galactose [cytosol] + H+ [cytosol]
   Genes: k141_27_210 or k141_31_17 or k141_39_8
   Rhea 29019, 29020; MetaNetX MNXR100026

51. D-glucosamine transport via PEP:Pyr PTS
   D-Glucosamine [extracellular space] + Phosphoenolpyruvate [cytosol] => D-Glucosamine 6-phosphate [cytosol] + Pyruvate [cytosol]
   Genes: k141_37_200 or k141_37_399
   MetaNetX MNXR100034

52. Glucomannan transport via ABC system
   ATP [cytosol] + Glucomannan (n=4 repeat units, glc beta-1,4 man) [extracellular space] + H2O [cytosol] => ADP [cytosol] + Glucomannan (n=4 repeat units, glc beta-1,4 man) [cytosol] + H+ [cytosol] + Phosphate [cytosol]
   Genes: k141_27_89 and k141_27_90 and k141_37_519
   MetaNetX MNXR100182

53. Glucomannan transport via ABC system
   ATP [cytosol] + Glucomannan (n=6 repeat units, glc beta-1,4 man) [extracellular space] + H2O [cytosol] => ADP [cytosol] + Glucomannan (n=6 repeat units, glc beta-1,4 man) [cytosol] + H+ [cytosol] + Phosphate [cytosol]
   Genes: k141_27_89 and k141_27_90 and k141_37_519
   MetaNetX MNXR100187

54. D gluconate transport via proton symport
   D Gluconate [extracellular space] + H+ [extracellular space] => D Gluconate [cytosol] + H+ [cytosol]
   Genes: k141_37_232
   Rhea 28831, 28832; MetaNetX MNXR100209

55. D-gluconate transport via proton symport, reversible
   D-Gluconate [extracellular space] + H+ [extracellular space] => D-Gluconate [cytosol] + H+ [cytosol]
   Genes: k141_37_232
   Rhea 28831, 28832; MetaNetX MNXR100209

56. D-glucose transport via ABC system, EC 3.6.3.17
   ATP [cytosol] + D-Glucose [extracellular space] + H2O [cytosol] => ADP [cytosol] + D-Glucose [cytosol] + H+ [cytosol] + Phosphate [cytosol]
   Genes: k141_30_38 or (k141_30_24 and k141_30_6) or (k141_31_49 and k141_31_50) or (k141_30_24 and k141_37_187 and k141_37_460 and k141_37_462)
   MetaNetX MNXR100236

57. D-glucose transport via PEP:Pyr PTS
   D-Glucose [extracellular space] + Phosphoenolpyruvate [cytosol] => D-Glucose 6-phosphate [cytosol] + Pyruvate [cytosol]
   Genes: k141_37_200 or k141_37_399 or (k141_37_200 and k141_37_399)
   MetaNetX MNXR100237

58. L-glutamine transport via ABC system, EC 3.6.3.21
   ATP [cytosol] + L-Glutamine [extracellular space] + H2O [cytosol] => ADP [cytosol] + L-Glutamine [cytosol] + H+ [cytosol] + Phosphate [cytosol]
   Genes: k141_11_49 or k141_11_50 or k141_22_121 or k141_37_509 or k141_37_543 or (k141_11_49 and k141_11_50) or (k141_37_509 and k141_37_537) or (k141_37_539 and k141_37_543) or (k141_11_46 and k141_11_47 and k141_11_48 and k141_37_537) or (k141_11_49 and k141_37_536 and k141_37_537 and k141_37_539)
   Rhea 29895, 29896; MetaNetX MNXR100258

59. Glucan transport via ATP transporter
   ATP [cytosol] + Beta-1,3/1,4-glucan (Barley, n=6, Glc beta1->3,4 Glc) [extracellular space] + H2O [cytosol] => ADP [cytosol] + Beta-1,3/1,4-glucan (Barley, n=6, Glc beta1->3,4 Glc) [cytosol] + H+ [cytosol] + Phosphate [cytosol]
   MetaNetX MNXR100279

60. Glucan transport via ATP transporter
   ATP [cytosol] + Beta-1,3/1,4-glucan (Barley, n=4, Glc beta1->3,4 Glc) [extracellular space] + H2O [cytosol] => ADP [cytosol] + Beta-1,3/1,4-glucan (Barley, n=4, Glc beta1->3,4 Glc) [cytosol] + H+ [cytosol] + Phosphate [cytosol]
   MetaNetX MNXR100280

61. L-glutamate transport via ABC system, EC 3.6.3.21
   ATP [cytosol] + L-Glutamate [extracellular space] + H2O [cytosol] => ADP [cytosol] + L-Glutamate [cytosol] + H+ [cytosol] + Phosphate [cytosol]
   Genes: k141_11_48 or k141_11_49 or k141_11_50 or k141_22_121 or k141_37_509 or (k141_11_49 and k141_11_50)
   Rhea 29035, 29036; MetaNetX MNXR100299

62. Glycine betaine transport via ABC system
   ATP [cytosol] + Glycine betaine [extracellular space] + H2O [cytosol] => ADP [cytosol] + Glycine betaine [cytosol] + H+ [cytosol] + Phosphate [cytosol]
   Genes: k141_25_181 or k141_25_209 or k141_27_25 or k141_27_71 or (k141_25_181 and k141_32_11) or (k141_27_24 and k141_27_25)
   Rhea 32783, 32784; MetaNetX MNXR100314

63. Sn-Glycerol 3-phosphate transport via ABC system, EC 3.6.3.20
   ATP [cytosol] + Glycerol 3-phosphate [extracellular space] + H2O [cytosol] => ADP [cytosol] + Glycerol 3-phosphate [cytosol] + H+ [cytosol] + Phosphate [cytosol]
   Genes: (k141_31_57 and k141_37_188) or (k141_30_24 and k141_37_188 and k141_37_450)
   Rhea 21668, 21669; MetaNetX MNXR100320

64. Glycine transport via ABC system
   ATP [cytosol] + Glycine [periplasm] + H2O [cytosol] => ADP [cytosol] + Glycine [cytosol] + H+ [cytosol] + Phosphate [cytosol]
   Genes: (k141_11_46 and k141_11_48 and k141_37_537) or (k141_37_478 and k141_37_78 and k141_37_79 and k141_37_80 and k141_37_81)
   MetaNetX MNXR100367

65. Glutathione transport
   ATP [cytosol] + Reduced glutathione [extracellular space] + H2O [cytosol] => ADP [cytosol] + Reduced glutathione [cytosol] + H+ [cytosol] + Phosphate [cytosol]
   Genes: k141_27_122 or (k141_11_49 and k141_37_536) or (k141_27_122 and k141_27_90) or (k141_27_122 and k141_27_91) or (k141_27_122 and k141_27_90 and k141_27_91)

66. H2s transport (diffusion)
   Hydrogen sulfide [cytosol] <=> Hydrogen sulfide [extracellular space]
   Genes: none (spontaneous)
   MetaNetX MNXR100494

67. L-histidine transport via ABC system, EC 3.6.3.21
   ATP [cytosol] + H2O [cytosol] + L-Histidine [extracellular space] => ADP [cytosol] + H+ [cytosol] + L-Histidine [cytosol] + Phosphate [cytosol]
   Genes: k141_11_45 or k141_11_49 or k141_11_50 or k141_22_121 or k141_37_509
   Rhea 29891, 29892; MetaNetX MNXR100644

68. L histidine reversible transport via proton symport
   H+ [extracellular space] + L-Histidine [extracellular space] => H+ [cytosol] + L-Histidine [cytosol]
   Genes: k141_32_79
   Rhea 37047, 37048; MetaNetX MNXR100645

69. Hydroxymethl pyrimidine phosphate ABC transport
   4-Amino-5-hydroxymethyl-2-methylpyrimidine [extracellular space] + ATP [cytosol] + H2O [cytosol] => 4-Amino-5-hydroxymethyl-2-methylpyrimidine [cytosol] + ADP [cytosol] + H+ [cytosol] + Phosphate [cytosol]
   Genes: k141_25_224

70. Hydroquinone transport inout via proton symport
   H+ [extracellular space] + Hydroquinone [extracellular space] <=> H+ [cytosol] + Hydroquinone [cytosol]
   MetaNetX MNXR100703

71. L-isoleucine transport via ABC system
   ATP [cytosol] + H2O [cytosol] + L-Isoleucine [extracellular space] => ADP [cytosol] + H+ [cytosol] + L-Isoleucine [cytosol] + Phosphate [cytosol]
   Genes: k141_11_49 or k141_11_50 or k141_22_121 or k141_37_509 or (k141_37_478 and k141_37_479 and k141_37_480 and k141_37_481 and k141_37_482)
   Rhea 29819, 29820; MetaNetX MNXR100821

72. L isoleucine reversible transport via proton symport
   H+ [extracellular space] + L-Isoleucine [extracellular space] => H+ [cytosol] + L-Isoleucine [cytosol]
   Genes: k141_40_16 and k141_40_17
   MetaNetX MNXR100822

73. Myo-Inositol transport (transport mechanism unknown - evidence from biolog data)
   Myo-Inositol [extracellular space] <=> Myo-Inositol [cytosol]

74. Inositol transport in via ABC transport
   ATP [cytosol] + H2O [cytosol] + Myo-Inositol [extracellular space] => ADP [cytosol] + H+ [cytosol] + Myo-Inositol [cytosol] + Phosphate [cytosol]
   Genes: k141_30_24 and k141_37_461
   MetaNetX MNXR100846

75. Inositol transport in via proton symport
   H+ [extracellular space] + Myo-Inositol [extracellular space] => H+ [cytosol] + Myo-Inositol [cytosol]
   Genes: k141_27_101 or k141_31_17
   MetaNetX MNXR100841

76. Lactose transport via ABC system (import)
   ATP [cytosol] + H2O [cytosol] + Lactose [extracellular space] => ADP [cytosol] + H+ [cytosol] + Lactose [cytosol] + Phosphate [cytosol]
   Genes: k141_30_38 or (k141_37_188 and k141_37_461)
   MetaNetX MNXR101024

77. Cysteate transport via ABC system
   L-Cysteate [extracellular space] + ATP [cytosol] + H2O [cytosol] => L-Cysteate [cytosol] + ADP [cytosol] + H+ [cytosol] + Phosphate [cytosol]
   Genes: k141_37_438
   MetaNetX MNXR101033

78. L-leucine transport via ABC system
   ATP [cytosol] + H2O [cytosol] + L-Leucine [extracellular space] => ADP [cytosol] + H+ [cytosol] + L-Leucine [cytosol] + Phosphate [cytosol]
   Genes: k141_11_49 or k141_11_50 or k141_22_121 or k141_37_509 or (k141_37_478 and k141_37_479 and k141_37_480 and k141_37_481 and k141_37_482)
   Rhea 29807, 29808; MetaNetX MNXR101054

79. L leucine reversible transport via proton symport
   H+ [extracellular space] + L-Leucine [extracellular space] => H+ [cytosol] + L-Leucine [cytosol]
   Genes: k141_37_527 or (k141_40_16 and k141_40_17)
   MetaNetX MNXR101055

80. Lipoate transport via proton symport
   H+ [extracellular space] + Lipoate [extracellular space] => H+ [cytosol] + Lipoate [cytosol]
   Genes: k141_4_25

81. Laminoribiose transport via ABC-transporter
   ATP [cytosol] + H2O [cytosol] + Laminaribiose [extracellular space] => ADP [cytosol] + H+ [cytosol] + Laminaribiose [cytosol] + Phosphate [cytosol]
   Genes: k141_31_49 and k141_31_50
   MetaNetX MNXR101099

82. MALTHPabc
   ATP [cytosol] + H2O [cytosol] + Maltoheptaose [extracellular space] => ADP [cytosol] + H+ [cytosol] + Maltoheptaose [cytosol] + Phosphate [cytosol]
   Genes: k141_30_24 and k141_30_6
   MetaNetX MNXR101352

83. Maltohexaose transport via ABC system
   ATP [cytosol] + H2O [cytosol] + Maltohexaose [extracellular space] => ADP [cytosol] + H+ [cytosol] + Maltohexaose [cytosol] + Phosphate [cytosol]
   Genes: k141_30_24 and k141_31_49 and k141_31_50
   MetaNetX MNXR101353

84. Maltotriose transport via ABC system, EC 3.6.3
   ATP [cytosol] + H2O [cytosol] + Maltotriose [extracellular space] => ADP [cytosol] + H+ [cytosol] + Maltotriose [cytosol] + Phosphate [cytosol]
   Genes: k141_31_49 or (k141_31_49 and k141_31_50) or (k141_30_24 and k141_31_49 and k141_31_50)
   MetaNetX MNXR101358

85. Maltose transport via ABC system, EC 3.6.3.19
   ATP [cytosol] + H2O [cytosol] + Maltose [extracellular space] => ADP [cytosol] + H+ [cytosol] + Maltose [cytosol] + Phosphate [cytosol]
   Genes: k141_30_24 or k141_30_38 or k141_31_49 or (k141_30_24 and k141_30_6) or (k141_30_6 and k141_33_13) or (k141_31_49 and k141_31_50) or (k141_31_49 and k141_31_50 and k141_31_51) or (k141_30_24 and k141_37_187 and k141_37_460 and k141_37_462)
   Rhea 22132, 22133; MetaNetX MNXR101362

86. Maltose transport via PEP:Pyr PTS
   Maltose [extracellular space] + Phosphoenolpyruvate [cytosol] => Maltose 6'-phosphate [cytosol] + Pyruvate [cytosol]
   Genes: k141_37_200 or k141_37_399 or (k141_37_200 and k141_37_399)
   MetaNetX MNXR101363